One subsystem of Path2Models BMID000000142338, a genome-scale metabolic model of Escherichia coli (strain B / BL21-DE3): 1 reaction and 1 gene.
The model assigns no subsystems; reactions are grouped by the KEGG pathway of their KEGG reaction, so a group may be only a fragment of its pathway. Arrows are two-way because the pipeline did not curate directions.

1. MNXR17580_i, EC 3.2.1.31
   H2O + MNXM9339 <=> D-glucopyranuronate + MNXM9322  (intracellular)
   Genes: ECD_01586

Subsystem: Glycosaminoglycan degradation